One subsystem of 749551.3 (emmamglass/ProbioticsAndWomensHealth), a genome-scale metabolic model of Centipeda artemidis F0399: 6 reactions and 5 genes.
The model file names no subsystems; reactions are grouped by the subsystem or pathway that their identifiers have in BiGG, VMH, KEGG or MetaCyc, so a group may be only a fragment of its pathway.
Gene identifiers with a prefix, such as selt:BCS37_10595, appear to be sequence matches in KEGG and can belong to other species.

- 4-(Phosphonooxy)-threonine + 2-Oxoglutarate <-> 2-Oxo-3-hydroxy-4-phosphobutanoate + L-Glutamate in the cytosol. O-Phospho-4-hydroxy-L-threonine:2-oxoglutarate aminotransferase (EC 2.6.1.52), encoded by selt:BCS37_10595.
- Pyridoxol + NADP <-> Pyridoxal + NADPH + H+ in the cytosol. PYRIDOXINE-4-DEHYDROGENASE-RXN (EC 1.1.1.65), encoded by bur:Bcep18194_B2855 or selt:BCS37_06970.
- ATP + Pyridoxal <-> Pyridoxal phosphate + ADP + H+ in the cytosol. Rxnbwi-11.D (EC 2.7.1.35), encoded by selt:BCS37_07295.
- H2O + 4-(Phosphonooxy)-threonine -> 4-Hydroxy-L-threonine + Phosphate in the cytosol. O-Phospho-4-hydroxy-L-threonine phospho-lyase (adding water) (EC 4.2.3.1), encoded by sele:ADJ74_06795.
- ATP + Pyridoxol <-> Pyridoxine phosphate + ADP + H+ in the cytosol. 2.7.1.35 (Plastidal) (EC 2.7.1.-), encoded by selt:BCS37_07295.
- PM + ATP <-> Pyridoxamine phosphate + ADP + H+ in the cytosol. 2.7.1.35 (Plastidal), encoded by selt:BCS37_07295.

Genes: selt:BCS37_10595, bur:Bcep18194_B2855, selt:BCS37_06970, sele:ADJ74_06795, selt:BCS37_07295

Subsystem: Vitamin B6 metabolism